Tyrosine metabolism in an organism or community that the file does not name
Subsystem of Recon (CompBtBs/COBRAxy), a genome-scale metabolic model of an organism or community that the file does not name. It holds 93 reactions and 54 genes.

1. Hydrogen Peroxide Synthesis (NADPH Dependent) (H2O2syn), EC 1.6.3.1
   Oxygen + Proton + Nicotinamide Adenine Dinucleotide Phosphate - Reduced → Hydrogen Peroxide + Nicotinamide Adenine Dinucleotide Phosphate  (cytosol)
   Genes: G_53905__46__1 or G_50506__46__1 or G_53905__46__1
   Evidence: PMID 15677770, 15972824
   Note: SAB lumped reaction--first O2 goes to superoxide radical, then dismutes to H2O2

2. Tyrosine 3-Monooxygenase (TYR3MO2), EC 1.14.16.2
   Oxygen + 5,6,7,8-Tetrahydrobiopterin + L-Tyrosine → L-Dopa + 4A-Hydroxytetrahydrobiopterin  (cytosol)
   Genes: G_7054__46__1 or G_7054__46__1 or G_7054__46__1
   Evidence: PMID 10727395, 9920892
   Note: SAB unlumped form based on PMID 10727395

3. 3-Hydroxy-L-Tyrosine Carboxy-Lyase (3HLYTCL), EC 4.1.1.28
   Proton + L-Dopa → Carbon Dioxide + Dopamine  (cytosol)
   Genes: G_1644__46__1

4. 4- (2-Aminoethyl)-1, 2-Benzenediol:Oxygen Oxidoreductase (Deaminating) (Flavin-Containing) (42A12BOOX), EC 1.4.3.6
   Water + Oxygen + Dopamine → Hydrogen Peroxide + Ammonium + 3,4-Dihydroxyphenylacetaldehyde  (cytosol)
   Genes: G_4129__46__1 or G_8639__46__1 or G_26__46__1 or G_314__46__2 or G_314__46__2 or G_4128__46__1
   Evidence: PMID 15035803, 8920635, 9653080

5. 3, 4-Dihydroxyphenylacetaldehyde:NAD+ Oxidoreductase (34DHPLACOX), EC 1.2.1.5
   Water + Nicotinamide Adenine Dinucleotide + 3,4-Dihydroxyphenylacetaldehyde → 2 Proton + Nicotinamide Adenine Dinucleotide - Reduced + (3,4-Dihydroxyphenyl)Acetate  (cytosol)
   Genes: G_218__46__1 or G_222__46__1 or G_220__46__1 or G_221__46__1
   Evidence: PMID 11306106, 2071588

6. 3, 4-Dihydroxyphenylacetate:Amet O-Methyltransferase (34DHPHAMT), EC 2.1.1.6
   (3,4-Dihydroxyphenyl)Acetate + S-Adenosyl-L-Methionine → Proton + S-Adenosyl-L-Homocysteine + Homovanillate  (cytosol)
   Genes: G_1312__46__1 or G_1312__46__1
   Evidence: PMID 1847521

7. 3-Methoxy-4-Hydroxyphenylacetaldehyde:NAD+ Oxidoreductase (3M4HDXPAC), EC 1.2.1.5
   Water + Nicotinamide Adenine Dinucleotide + (4-Hydroxy-3-Methoxyphenyl)Acetaldehyde ⇌ 2 Proton + Nicotinamide Adenine Dinucleotide - Reduced + Homovanillate  (cytosol)
   Genes: G_218__46__1 or G_221__46__1 or G_222__46__1 or G_220__46__1
   Evidence: PMID 6422947, 9732974

8. 3, 4-Dihydroxyphenylacetaldehyde:NADP+ Oxidoreductase (34DHPLACOX_NADP_), EC 1.2.1.5
   Water + Nicotinamide Adenine Dinucleotide Phosphate + 3,4-Dihydroxyphenylacetaldehyde ⇌ 2 Proton + Nicotinamide Adenine Dinucleotide Phosphate - Reduced + (3,4-Dihydroxyphenyl)Acetate  (cytosol)
   Genes: G_222__46__1 or G_221__46__1 or G_218__46__1
   Evidence: PMID 11306106, 2071588

9. 3, 4-Dihydroxyphenylethanol:NADP+ Reductase (34DHPEAR), EC 1.1.1.2
   Proton + Nicotinamide Adenine Dinucleotide Phosphate - Reduced + 3,4-Dihydroxyphenylacetaldehyde → Nicotinamide Adenine Dinucleotide Phosphate + 3,4-Dihydroxyphenylethanol  (cytosol)
   Genes: G_10327__46__1
   Evidence: PMID 10797558
   Note: 3,4-Dihydroxyphenylacetaldehyde (DOPAL) is oxidized to 3,4-dihydroxyphenylethanol by aldehyde or aldose reductase.

10. Dopamine Beta-Monooxygenase (DOPABMO), EC 1.14.17.1
   Oxygen + Proton + Dopamine + L-Ascorbate → Water + Norepinephrine + Dehydroascorbide  (cytosol)
   Genes: G_26002__46__1 or G_1621__46__1

11. 4-[ (1R)-2-Amino-1-Hydroxyethyl]-1, 2-Benzenediol:Oxygen Oxidoreductase (Deaminating) (Flavin-Containing) (41R2A1H12BOOX), EC 1.4.3.4
   Water + Oxygen + Norepinephrine → Hydrogen Peroxide + Ammonium + 3,4-Dihydroxymandelaldehyde  (cytosol)
   Genes: G_4128__46__1 or G_4129__46__1
   Evidence: PMID 15035803, 8920635, 9653080

12. 3, 4-Dihydroxyphenylethyleneglycol:NAD+ Oxidoreductase (34DHOXPEGOX), EC 1.1.1.1
   Proton + Nicotinamide Adenine Dinucleotide - Reduced + 3,4-Dihydroxymandelaldehyde ⇌ Nicotinamide Adenine Dinucleotide + 3,4-Dihydroxyphenylethyleneglycol  (cytosol)
   Genes: G_130__46__1 or G_127__46__1 or (G_125__46__1 and G_124__46__1) or G_131__46__1 or (G_126__46__1 and G_124__46__1) or G_128__46__1 or G_137872__46__1 or (G_125__46__1 and G_126__46__1)
   Evidence: PMID 3466164

13. 3, 4-Dihydroxymandelaldehyde:NAD+ Oxidoreductase (34DHXMANDACOX), EC 1.2.1.5
   Water + Nicotinamide Adenine Dinucleotide + 3,4-Dihydroxymandelaldehyde → 2 Proton + Nicotinamide Adenine Dinucleotide - Reduced + 3,4-Dihydroxymandelate  (cytosol)
   Genes: G_221__46__1 or G_218__46__1 or G_220__46__1
   Evidence: PMID 10424772, 12616643

14. 3, 4-Dihydroxymandelaldehyde:NADP+ Oxidoreductase (34DHXMANDACOX_NADP_), EC 1.2.1.5
   Water + Nicotinamide Adenine Dinucleotide Phosphate + 3,4-Dihydroxymandelaldehyde ⇌ 2 Proton + Nicotinamide Adenine Dinucleotide Phosphate - Reduced + 3,4-Dihydroxymandelate  (cytosol)
   Genes: G_221__46__1 or G_222__46__1
   Evidence: PMID 10424772, 12616643

15. Noradrenaline N-Methyltransferase (NORANMT), EC 2.1.1.28
   S-Adenosyl-L-Methionine + Norepinephrine → Proton + S-Adenosyl-L-Homocysteine + Adrenaline  (cytosol)
   Genes: G_5409__46__1

16. 4-[ (1R)-1-Hydroxy-2- (Methylamino)Ethyl]-1, 2-Benzenediol:Oxygen Oxidoreductase (Deaminating) (Flavin-Containing) (41R1H2MAE12BOOX), EC 1.4.3.4
   Water + Oxygen + Adrenaline → Hydrogen Peroxide + 3,4-Dihydroxymandelaldehyde + Methylammonium  (cytosol)
   Genes: G_4128__46__1 or G_4129__46__1
   Evidence: PMID 15035803, 8920635, 9653080

17. Methylamine Oxidase (MAOX), EC 1.4.3.6
   Water + Oxygen + Methylammonium → Hydrogen Peroxide + Ammonium + Formaldehyde  (cytosol)
   Genes: G_8639__46__1 or G_26__46__1 or G_314__46__2 or G_314__46__2
   Evidence: PMID 11136547, 14715500, 9131641

18. Formaldehyde Dehydrogenase (FALDH), EC 1.2.1.1
   Nicotinamide Adenine Dinucleotide + Reduced Glutathione + Formaldehyde ⇌ Proton + Nicotinamide Adenine Dinucleotide - Reduced + S-Formylglutathionate  (cytosol)
   Genes: G_128__46__1
   Evidence: PMID 4436331, 8460164

19. S-Formylglutathione Hydralase (SFGTH), EC 3.1.2.12
   Water + S-Formylglutathionate → Proton + Formate + Reduced Glutathione  (cytosol)
   Genes: G_2098__46__1
   Evidence: PMID 4436331, 8460164

20. Glutathione Transferase (RE1916C), EC 2.5.1.18
   Reduced Glutathione + L-Dopaquinone ⇌ 5-S-Glutathionyl-L-Dopa  (cytosol)
   Evidence: PMID 10903891

21. Glutathione Transferase (RE2296C), EC 2.5.1.18
   Reduced Glutathione + Dopamine O-Quinone ⇌ 5-S-Glutathionyl-Dopamine  (cytosol)
   Evidence: PMID 10903891, 9164836

22. 2, 3-Dihydro-1H-Indole-5, 6-Dione Glutathione Conjugation (DACGST), EC 2.5.1.18
   Reduced Glutathione + 2,3-Dihydro-1H-Indole-5,6-Dione ⇌ 4-S-Glutathionyl-5,6-Dihydroxyindoline  (cytosol)
   Genes: G_2946__46__1
   Evidence: PMID 24548101

23. RE2130 (RE2130C), EC 2.7.1.68
   Dopamine + Formaldehyde ⇌ Water + 6,7-Dihydroxy-1,2,3,4-Tetrahydroisoquinoline  (cytosol)
   Evidence: PMID 8891913

24. S-Adenosyl-L-Methionine:Catechol O-Methyltransferase (SALMCOM2), EC 2.1.1.6
   S-Adenosyl-L-Methionine + Adrenaline → Proton + S-Adenosyl-L-Homocysteine + Metanephrine  (cytosol)
   Genes: G_118881__46__1
   Evidence: PMID 7897657
   Note: copied SAB's original NJ

25. Norepinephrine Sulfotransferase (NRPPHRSULT), EC 2.8.2.1
   3'-Phosphoadenylyl Sulfate + Norepinephrine → Proton + Adenosine 3,5-Bismonophosphate + Sulfate Derivative Of Norepinephrine  (cytosol)
   Genes: G_6818__46__1 or G_6818__46__1 or G_6818__46__1
   Evidence: PMID 11535246, 15293241
   Note: RS/TV (6/14/05)

26. S-Adenosyl-L-Methionine:Catechol O-Methyltransferase (SALMCOM), EC 2.1.1.6
   S-Adenosyl-L-Methionine + Norepinephrine → Proton + S-Adenosyl-L-Homocysteine + L-Normetanephrine  (cytosol)
   Genes: G_1312__46__1 or G_118881__46__1 or G_1312__46__1

27. Monoamine Oxidase (L-Normetanephrine) (MAOLNOR), EC 1.4.3.4
   Water + Oxygen + L-Normetanephrine → Hydrogen Peroxide + Ammonium + 3-Methoxy-4-Hydroxyphenylglycolaldehyde  (cytosol)
   Genes: G_4128__46__1 or G_4129__46__1
   Evidence: PMID 15035803, 8920635, 9653080

28. 3-Methoxy-4-Hydroxyphenylglycolaldehyde:NAD+ Oxidoreductase (3MOX4HOXPGALDOX), EC 1.2.1.5
   Water + Nicotinamide Adenine Dinucleotide + 3-Methoxy-4-Hydroxyphenylglycolaldehyde → 2 Proton + Nicotinamide Adenine Dinucleotide - Reduced + 3-Methoxy-4-Hydroxymandelate  (cytosol)
   Genes: G_222__46__1 or G_220__46__1 or G_221__46__1 or G_218__46__1

29. 3-Methoxy-4-Hydroxyphenylglycolaldehyde:NADP+ Oxidoreductase (3MOX4HOXPGALDOX_NADP_), EC 1.2.1.5
   Water + Nicotinamide Adenine Dinucleotide Phosphate + 3-Methoxy-4-Hydroxyphenylglycolaldehyde ⇌ 2 Proton + Nicotinamide Adenine Dinucleotide Phosphate - Reduced + 3-Methoxy-4-Hydroxymandelate  (cytosol)
   Genes: G_222__46__1 or G_220__46__1 or G_221__46__1 or G_218__46__1

30. Dopamine:Amet O-Methyltransferase (DOPAMT), EC 2.1.1.6
   S-Adenosyl-L-Methionine + Dopamine → Proton + S-Adenosyl-L-Homocysteine + 3-Methoxytyramine  (cytosol)
   Genes: G_1312__46__1 or G_1312__46__1
   Evidence: PMID 1847521

31. 3-Methoxytyramine:Oxygen Oxidoreductase (Deaminating) (3MOXTYROX), EC 1.4.3.4
   Water + Oxygen + 3-Methoxytyramine → Hydrogen Peroxide + Ammonium + (4-Hydroxy-3-Methoxyphenyl)Acetaldehyde  (cytosol)
   Genes: G_4128__46__1 or G_4129__46__1
   Evidence: PMID 10867119

32. RE1925 (RE1925C)
   3-Methoxytyramine + Acetaldehyde ⇌ Water + N-Methylsalsolinol  (cytosol)
   Evidence: PMID 10556560, 8891913

33. Dopamine Sulfotransferase (DOPASULT), EC 2.8.2.1
   3'-Phosphoadenylyl Sulfate + Dopamine → Proton + Adenosine 3,5-Bismonophosphate + Dopamine 3-O-Sulfate  (cytosol)
   Genes: G_6799__46__1 or G_6817__46__3 or G_6799__46__1 or G_6818__46__1 or G_6817__46__3 or G_6818__46__1 or G_6817__46__3 or G_6817__46__3 or G_6818__46__1 or G_6817__46__3
   Evidence: PMID 11535246, 15293241
   Note: RS/TV (6/14/2005)

34. RE1918 (RE1918C)
   Dopamine + Acetaldehyde ⇌ Water + (-)-Salsolinol  (cytosol)
   Evidence: PMID 10556560, 8891913

35. Catechol O-Methyltransferase (RE1923C), EC 2.1.1.6
   S-Adenosyl-L-Methionine + (-)-Salsolinol → Proton + S-Adenosyl-L-Homocysteine + N-Methylsalsolinol  (cytosol)
   Evidence: PMID 10556560, 8891913

36. RE1919 (RE1919C)
   Pyruvate + Dopamine ⇌ Water + Salsolinol 1-Carboxylate  (cytosol)
   Evidence: PMID 10556560, 8891914

37. Aromatic-L-Amino-Acid Decarboxylase (RE1921C), EC 4.1.1.28
   Salsolinol 1-Carboxylate ⇌ 2 Proton + Carbon Dioxide + 1,2-Dehydrosalsolinol  (cytosol)
   Evidence: PMID 10556560, 8891913

38. Peroxidase (RE3095C), EC 1.11.1.7
   Hydrogen Peroxide + Dopamine → 2 Water + Dopamine O-Quinone  (cytosol)
   Genes: G_7173__46__4 or G_9588__46__1
   Evidence: PMID 9164836

39. Dopamine-O-Quinone Oxidase (DOPAOQNOX)
   Hydrogen Peroxide + Dopamine O-Quinone → Water + 6-Hydroxydopamine-Quinone  (cytosol)
   Evidence: PMID 10563835
   Note: Spontaneous reaction. 6-hydroxydopamine, an oxidized dopamine derivative, can cause selective destruction of peripheral catecholaminergic nerve endings

40. Dopamine O-Quinone Cyclization (DOPACCL)
   Dopamine O-Quinone → Proton + Leukoaminochrome  (cytosol)
   Evidence: PMID 24548101
   Note: Spontaneous. SS fixed the mass and charge imbalance, by adding a proton to the product side.

41. Leukoaminochrome Autoxidation (LACROX)
   Oxygen + Leukoaminochrome → Hydrogen Peroxide + 2,3-Dihydro-1H-Indole-5,6-Dione  (cytosol)
   Evidence: PMID 22966478
   Note: Spontaneous. Autoxidation.

42. Dt-Diaphorase: NADP Quinone Oxireductase (NADPQNOXR)
   Proton + Nicotinamide Adenine Dinucleotide Phosphate - Reduced + 2,3-Dihydro-1H-Indole-5,6-Dione → Nicotinamide Adenine Dinucleotide Phosphate + Leukoaminochrome  (cytosol)
   Genes: G_1728__46__1
   Evidence: PMID 22966478
   Note: DT-diaphorase is present in DN, two electron reduction.

43. Dt-Diaphorase: NAD Quinone Oxireductase (NADQNOXR)
   Proton + Nicotinamide Adenine Dinucleotide - Reduced + 2,3-Dihydro-1H-Indole-5,6-Dione → Nicotinamide Adenine Dinucleotide + Leukoaminochrome  (cytosol)
   Genes: G_1728__46__1
   Evidence: PMID 22966478
   Note: DT-diaphorase is present in DN, two electron reduction.

44. 2, 3-Dihydro-1H-Indole-5, 6-Dione Tautomerization (DACT)
   2,3-Dihydro-1H-Indole-5,6-Dione ⇌ Dopaminochrome  (cytosol)
   Note: Spontaneous. Dopaminochrome undergoes rearrangement to 5,6-dihydroxyindole. K = 0.16 +/- 0.02 min-1 The influence of pH seems to be relevant for the rearrangement reaction. The accumula-

45. Tyrosinase: 5, 6-Dihydroxyindole Oxygen Oxidoreductase (TYRDHINDOX), EC 1.14.18.1
   Oxygen + 2 Dopaminochrome → 2 Water + 2 Indole-5,6-Quinone  (cytosol)
   Genes: G_7299__46__1
   Evidence: PMID 24548101

46. Dopamine-O-Quinone Cysteine Addition (DOPAOQCYS)
   L-Cysteine + Dopamine O-Quinone → 5-S-Cysteinyldopamine  (cytosol)
   Evidence: PMID 9952424
   Note: Spontaneous. DA quinone, which readily participates in nucleophilic addition reactions with sulf hydryl groups on free cysteine, glutathione, or cysteine found in protein.

47. Dopamine 4-O-Sulfotransferase (DOPASULT4), EC 2.8.2.1
   3'-Phosphoadenylyl Sulfate + Dopamine → Proton + Adenosine 3,5-Bismonophosphate + Dopamine 4-O-Sulphate  (cytosol)
   Genes: G_6817__46__3 or G_6818__46__1 or G_6817__46__3 or G_6818__46__1 or G_6817__46__3 or G_6817__46__3 or G_6818__46__1 or G_6817__46__3
   Evidence: PMID 23683503
   Note: Dopamine and its metabolites can undergo O-sulfatation before excretion. O-sulfatation occur in both CNS and periphery. Sulfate formation is catalyzed by phenolsulfotransferases (PSTs). For dopamine the most suitable enzymes would be SULT1A1 and SULT1A3.

48. Dopamine 4-O-Glucuronidation (UDPG4DOPA), EC 2.4.1.17
   Dopamine + Uridine-5'-Diphosphate-Glucuronate → Proton + Uridine Diphosphate + Dopamine-4-O-Glucuronide  (cytosol)
   Genes: (G_79586__46__1 and G_22856__46__1) or G_337876__46__1 or G_55454__46__1 or G_55790__46__1
   Evidence: PMID 19116261
   Note: Dopamine and its metabolites can undergo O-glucuronides before excretion. O-glucuronides occur in both CNS and periphery. Dopamine-4-O-glucuronide and Dopamine-3-O-glucuronide are formed in almost equal amounts. Glucuronidation is performed by ER-bound uridine diphosphoglucoronosyltransferases (UGTS)

49. Dopamine 3-O-Glucuronidation (UDPG3DOPA), EC 2.4.1.17
   Dopamine + Uridine-5'-Diphosphate-Glucuronate → Proton + Uridine Diphosphate + Dopamine-3-O-Glucuronide  (cytosol)
   Genes: (G_79586__46__1 and G_22856__46__1) or G_337876__46__1 or G_55454__46__1 or G_55790__46__1
   Evidence: PMID 23683503
   Note: Dopamine and its metabolites can undergo O-glucuronides before excretion. O-glucuronides occur in both CNS and periphery. Dopamine-4-O-glucuronide and Dopamine-3-O-glucuronide are formed in almost equal amounts. Glucuronidation is performed by ER-bound uridine diphosphoglucoronosyltransferases (UGTS)

50. Tyrosinase: Dopamine Oxidation (TYRDOPOX), EC 1.14.18.1
   Oxygen + 2 Dopamine → 2 Water + 2 Dopamine O-Quinone  (cytosol)
   Genes: G_7299__46__1
   Evidence: PMID 10563835
   Note: Two electron oxidation of dopamine by tyrosinase

51. Tyrosine:Dopa Oxidase (Dopaquinone Producing 2) (TYRDOPO3), EC 1.14.18.1
   Oxygen + 2 L-Dopa → 2 Water + 2 L-Dopaquinone  (cytosol)
   Genes: G_7299__46__1
   Evidence: PMID 5294951

52. Dopaquinone Isomerase 1 (DOPAQNISO1), EC 2.4.1.130
   L-Dopaquinone ⇌ Proton + 2-Carboxy-2,3-Dihydro-5,6-Dihydroxyindole  (cytosol)
   Evidence: PMID 5294951

53. L-Dopachrome Isomerase 1 (DOPACHRMISO), EC 1.14.18.1
   Oxygen + 2 2-Carboxy-2,3-Dihydro-5,6-Dihydroxyindole → 2 Water + 2 L-Dopachromate  (cytosol)
   Genes: G_7299__46__1
   Evidence: PMID 5294951

54. Dopachrome Tautomerase (DCT), EC 5.3.3.12
   L-Dopachromate ⇌ 5,6-Dihydroxyindole-2-Carboxylate  (cytosol)
   Genes: G_1638__46__1
   Evidence: PMID 8148378
   Note: ISOMERASE SAB added EC and adjusted compounds for balance

55. Tyrosinase (TYRASE)
   5,6-Dihydroxyindole-2-Carboxylate → Melanin  (cytosol)
   Genes: G_7306__46__1
   Evidence: PMID 9434945
   Note: SAB This reaction is probably supposed to be a polymerization, but the details are not known.

56. Tyrosinase (RE3201C), EC 1.14.18.1
   Oxygen + 5,6-Dihydroxyindole-2-Carboxylate → Hydrogen Peroxide + 5,6-Indolequinone-2-Carboxylate  (cytosol)
   Evidence: PMID 11171088

57. RE3198 (RE3198C)
   Proton + Nicotinamide Adenine Dinucleotide - Reduced + L-Dopachromate ⇌ Nicotinamide Adenine Dinucleotide + 2-Carboxy-2,3-Dihydro-5,6-Dihydroxyindole  (cytosol)
   Evidence: PMID 11744399

58. L-Dopachrome Decarboxylation (DOPACHRMDC)
   Proton + L-Dopachromate → Carbon Dioxide + Dopaminochrome  (cytosol)
   Evidence: PMID 23683503
   Note: Spontaneous. SS fixed the mass and charge imbalance, by adding a proton to the product side.

59. RE1915C, EC 1.1.1.184
   L-Cysteine + L-Dopaquinone ⇌ 5-S-Cysteinyldopa  (cytosol)
   Evidence: PMID 8819121, 8931873

60. Catechol O-Methyltransferase (RE2122C), EC 2.1.1.6
   S-Adenosyl-L-Methionine + L-Dopa → Proton + S-Adenosyl-L-Homocysteine + 3-O-Methyldopa  (cytosol)
   Evidence: PMID 12075857

61. Formation of Vanilpyruvic Acid from Vanilalanine (VANILPYRc), EC 2.6.1.2
   2-Oxoglutarate + 3-O-Methyldopa ⇌ L-Glutamate + Vanilpyruvic Acid  (cytosol)
   Genes: G_2875__46__1 or G_84706__46__1

62. Tyrosine Transaminase (TYRTA), EC 2.6.1.5
   2-Oxoglutarate + L-Tyrosine ⇌ 3-(4-Hydroxyphenyl)Pyruvate + L-Glutamate  (cytosol)
   Genes: G_2805__46__1 or G_6898__46__1

63. 4-Hydroxyphenylpyruvate:Oxygen Oxidoreductase (34HPPOR), EC 1.13.11.27
   Oxygen + 3-(4-Hydroxyphenyl)Pyruvate → Carbon Dioxide + Homogentisate  (cytosol)
   Genes: G_3242__46__1

64. Homogentisate:Oxygen 1, 2-Oxidoreductase (Decyclizing) (HGNTOR), EC 1.13.11.5
   Oxygen + Homogentisate → Proton + 4-Maleylacetoacetate  (cytosol)
   Genes: G_3081__46__1

65. Maleylacetoacetate Isomerase (MACACI), EC 5.2.1.2
   4-Maleylacetoacetate → 4-Fumarylacetoacetate  (cytosol)
   Genes: G_2954__46__1 or G_2954__46__1 or G_2954__46__1
   Evidence: PMID 10373324

66. Fumarylacetoacetase (FUMAC), EC 3.7.1.2
   Water + 4-Fumarylacetoacetate → Proton + Acetoacetate + Fumarate  (cytosol)
   Genes: G_2184__46__1

67. Alternative Route for Formation of Succinylacetone, from Fumarylacetoacetate (SUCACETATc)
   Proton + Nicotinamide Adenine Dinucleotide - Reduced + 4-Fumarylacetoacetate → Nicotinamide Adenine Dinucleotide + Succinyl-Acetoacetate  (cytosol)
   Evidence: PMID 270706, 8790725, 12052898, 16448836, 7246125, 8776026
   Note: Succinylacetone (III, cf. Fig. 1) is not known to occur as an intermediate in any metabolic pathway. Two structurally related compounds, maleylacetoacetate (IV) and fumarylacetoacetate (V), occur as intermediates in the normal degradation of tyrosine. If these compounds were reduced in vivo, succinylacetoacetate (VI) would be formed. The accumulation of metabolites of maleylacetoacetate or fumarylacetoacetate would imply a low activity for one or both enzymes involved in the metabolism of these compounds-i.e maleylacetoacetate isomerase (4-maleylacetoacetate cistrans-isomerase, EC 5.2.1.2) and

68. Alternative Route for Formation of Succinylacetone, from Succinyl-Acetoacetate (SUCACETOc)
   Proton + Succinyl-Acetoacetate → Carbon Dioxide + Succinylacetone  (cytosol)
   Evidence: PMID 270706, 8790725, 12052898, 16448836, 7246125, 8776026
   Note: one proton added to reactant side for mass and charge balancing. Succinylacetone and succinylacetoacetate presumably originate from maleylacetoacetate or fumarylacetoacetate, or both, and their accumulation indicates a block at the fumarylacetoacetase (EC 3.7.1.2) step in the degradation of tyrosine. We suggest that the severe liver and kidney damage in hereditary tyrosinemia may be due to the accumulation of these tyrosine metabolites and that the primary enzyme defect in hereditary tyrosinemia may be decreased activity of fumarylacetoacetase.

69. Alternative Route for Formation of Succinylacetone, from Maleylacetoacetate (SUCACETATALTc)
   Proton + Nicotinamide Adenine Dinucleotide - Reduced + 4-Maleylacetoacetate → Nicotinamide Adenine Dinucleotide + Succinyl-Acetoacetate  (cytosol)
   Evidence: PMID 270706, 8790725, 12052898, 16448836, 7246125, 8776026
   Note: Succinylacetone (III, cf. Fig. 1) is not known to occur as an intermediate in any metabolic pathway. Two structurally related compounds, maleylacetoacetate (IV) and fumarylacetoacetate (V), occur as intermediates in the normal degradation of tyrosine. If these compounds were reduced in vivo, succinylacetoacetate (VI) would be formed. The accumulation of metabolites of maleylacetoacetate or fumarylacetoacetate would imply a low activity for one or both enzymes involved in the metabolism of these compounds-i.e maleylacetoacetate isomerase (4-maleylacetoacetate cistrans-isomerase, EC 5.2.1.2) and

70. HMR 4702 (HMR_4702), EC 4.1.1.-
   Oxygen + Nicotinamide Adenine Dinucleotide Phosphate - Reduced + Homogentisate → Water + Nicotinamide Adenine Dinucleotide Phosphate + Carbon Dioxide + Gentisate Aldehyde  (cytosol)

71. Formation of Vanil-Lactate (VANILLACc)
   Proton + Nicotinamide Adenine Dinucleotide - Reduced + Vanilpyruvic Acid ⇌ Nicotinamide Adenine Dinucleotide + Vanil-Lactate  (cytosol)

72. L-Tyrosine Carboxy-Lyase (TYRCBOX), EC 4.1.1.28
   Proton + L-Tyrosine → Carbon Dioxide + Tyramine  (cytosol)
   Genes: G_1644__46__1
   Evidence: PMID 6131938
   Note: SAB KEGG also says EC 4.1.1.28

73. Tyramine Sulfotransferase (TYMSULT), EC 2.8.2.1
   3'-Phosphoadenylyl Sulfate + Tyramine → Proton + Adenosine 3,5-Bismonophosphate + Tyramine O-Sulfate  (cytosol)
   Genes: G_6818__46__1 or G_6818__46__1 or G_6817__46__3 or G_6817__46__3 or G_6817__46__3 or G_6818__46__1 or G_6817__46__3 or G_6817__46__3
   Evidence: PMID 11535246, 15293241
   Note: TV/RS (6/14/05)

74. Tyramine:Oxygen Oxidoreductase (Deaminating) (Flavin-Containing) (Cytosol) (TYROXDAc), EC 1.4.3.6
   Water + Oxygen + Tyramine → Hydrogen Peroxide + Ammonium + (4-Hydroxyphenyl)Acetaldehyde  (cytosol)
   Genes: G_4128__46__1 or G_4129__46__1
   Evidence: PMID 11336106, 14697899, 8255365
   Note: SAB also 1.4.3.4

75. 4-Hydroxyphenylacetaldehyde:NADP+ Oxidoreductase (4HOXPACDOX_NADP_), EC 1.2.1.5
   Water + Nicotinamide Adenine Dinucleotide Phosphate + (4-Hydroxyphenyl)Acetaldehyde ⇌ 2 Proton + Nicotinamide Adenine Dinucleotide Phosphate - Reduced + 4-Hydroxyphenylacetate  (cytosol)
   Genes: G_222__46__1 or G_220__46__1 or G_221__46__1 or G_218__46__1
   Evidence: PMID 3753983

76. Formation of Dopamine (DOPAc)
   Oxygen + Proton + Nicotinamide Adenine Dinucleotide Phosphate - Reduced + Tyramine → Water + Nicotinamide Adenine Dinucleotide Phosphate + Dopamine  (cytosol)
   Evidence: PMID 23683503
   Note: Tyramine produces dopamine via alterantive dopamine biosynthesis pathway, via CYP2D catalysis

77. Tyrosine:Dopa Oxidase (TYRDOPO), EC 1.14.18.1
   Oxygen + 2 L-Tyrosine → 2 L-Dopa  (cytosol)
   Genes: G_7299__46__1
   Evidence: PMID 5294951

78. Tyrosine Transaminase, Mitochondrial (TYRTAm), EC 2.6.1.5
   2-Oxoglutarate + L-Tyrosine ⇌ 3-(4-Hydroxyphenyl)Pyruvate + L-Glutamate  (mitochondrion)
   Genes: G_6898__46__1 or G_2806__46__1
   Evidence: PMID 1973834

79. Steryl-Sulfatase (RE0916C), EC 3.1.6.2
   Water + 3,5-Diiodo-L-Thyronine 4-O-Sulfate ⇌ Proton + Sulfate + 3,5-Diiodo-L-Thyronine  (cytosol)
   Evidence: PMID 11861502, 2765556, 3988241, 7263841, 8767510

80. Steryl-Sulfatase (RE0908C), EC 3.1.6.2
   Water + 3,3-Diiodo-L-Thyronine 4-O-Sulfate ⇌ Proton + Sulfate + 3,3-Diiodo-L-Thyronine  (cytosol)
   Evidence: PMID 11861502, 2765556, 3988241, 7263841, 8767510

81. RE0912 (RE0912C), EC 3.1.2.2
   3'-Phosphoadenylyl Sulfate + 3,3-Diiodo-L-Thyronine → Proton + Adenosine 3,5-Bismonophosphate + 3,3-Diiodo-L-Thyronine 4-O-Sulfate  (cytosol)
   Genes: G_25830__46__1 or G_6818__46__1
   Evidence: PMID 10199779, 11397879, 12039030, 8767510, 9463486

82. Steryl-Sulfatase (RE0918C), EC 3.1.6.2
   Water + 3-Monoiodo-L-Thyronine 4-O-Sulfate ⇌ Proton + Sulfate + 3-Monoiodo-L-Thyronine  (cytosol)
   Evidence: PMID 11861502, 2765556, 3988241, 7263841, 8767510

83. Formation of Tyraminium (TYMc)
   Oxygen + Proton + Nicotinamide Adenine Dinucleotide Phosphate - Reduced + 2-Phenylethanaminium → Water + Nicotinamide Adenine Dinucleotide Phosphate + Tyramine  (cytosol)
   Evidence: PMID 23683503
   Note: Phenylethylamine produces tyramine via alterantive dopamine biosysnthesis pathway

84. Acetylation of Tyrosine (ACTYRm), EC 2.3.1.1
   Acetyl Coenzyme A + L-Tyrosine → Proton + Coenzyme A + N-Acetyl-Tyrosine  (mitochondrion)
   Evidence: PMID 7705801, 2507878, 11005799
   Note: N-acetyl-tyrosine is a urinary biomarker for IEMs; Luxembourg screening panel,

85. Acetylation of 3-Methoxy-Tyrosine (NACVANALAm)
   Acetyl Coenzyme A + 3-O-Methyldopa → Proton + Coenzyme A + N-Acetylvanilalanine  (mitochondrion)

86. Gamma-Glutamyltransferase (GGTe_1), EC 2.3.2.2
   Water + 5-S-Glutathionyl-L-Dopa ⇌ L-Glutamate + 5-S-Cysteinylglycine Dopa  (extracellular space)
   Genes: G_2687__46__1
   Evidence: PMID 9195564
   Note: This reaction is catalyzed by gamma-glutamyl transpeptidase and N-acetyltransferase.

87. Cysteinylglycine Dipeptidase (CYSGLYPTASEe_1)
   Water + 5-S-Cysteinylglycine Dopa → Glycine + 5-S-Cysteinyldopa  (extracellular space)
   Evidence: PMID 9195564
   Note: No evidence, from the papers it says that it is the n-acetylransferase catalysing this reaction, but it is not possible. The dipeptidase is a high probable choice.

88. Iodide:Hydrogen-Peroxide Oxidoreductase 2 (IDHPOXOX2b), EC 1.11.1.8
   3-Iodo-L-Tyrosine + Iodine → Proton + Iodide + 3,5-Diiodo-L-Tyrosine  (cytosol)
   Genes: G_7173__46__4 or G_7173__46__4 or G_7173__46__4 or G_7173__46__4 or G_7173__46__4
   Evidence: PMID 2997169
   Note: SAB H + I instead of HI

89. Iodide:Hydrogen-Peroxide Oxidoreductase 3 (IDHPOXOX3), EC 1.11.1.8
   Hydrogen Peroxide + 3-Iodo-L-Tyrosine + 3,5-Diiodo-L-Tyrosine → 2 Water + 2-Aminoacrylic Acid + 3,3,5-Triiodo-L-Thyronine  (cytosol)
   Genes: G_7173__46__4 or G_7173__46__4 or G_7173__46__4 or G_7173__46__4 or G_7173__46__4
   Evidence: PMID 2997169, 3153466, 3475693

90. Triiodothyronine Sulfotransferase (TRIODTHYSULT), EC 2.8.2.1
   3'-Phosphoadenylyl Sulfate + 3,3,5-Triiodo-L-Thyronine → Proton + Adenosine 3,5-Bismonophosphate + Triiodothyronine Sulfate  (cytosol)
   Genes: G_6817__46__3 or G_6817__46__3 or G_6817__46__3 or G_6817__46__3 or G_6817__46__3 or G_6818__46__1
   Evidence: PMID 11535246, 15293241
   Note: RS/TV (6/14/05)

91. Iodide:Hydrogen-Peroxide Oxidoreductase 4 (IDHPOXOX4), EC 1.11.1.8
   Hydrogen Peroxide + 2 3,5-Diiodo-L-Tyrosine → 2 Water + 2-Aminoacrylic Acid + L-Thyroxine  (cytosol)
   Genes: G_7173__46__4 or G_7173__46__4 or G_7173__46__4 or G_7173__46__4 or G_7173__46__4
   Evidence: PMID 2997169, 3153466, 3475693

92. Thyroid Peroxidase (THYPX), EC 1.11.1.7
   Hydrogen Peroxide + 2 Proton + 2 Iodide → 2 Water + Iodine  (cytosol)
   Genes: G_7173__46__4 or G_7173__46__4 or G_7173__46__4 or G_7173__46__4 or G_7173__46__4
   Evidence: PMID 3153466, 3475693

93. Iodide:Hydrogen-Peroxide Oxidoreductase (IDHPOXOXb), EC 1.11.1.8
   Iodine + L-Tyrosine → Proton + Iodide + 3-Iodo-L-Tyrosine  (cytosol)
   Genes: G_7173__46__4 or G_7173__46__4 or G_7173__46__4 or G_7173__46__4 or G_7173__46__4
   Evidence: PMID 2997169, 3153466, 3475693
   Note: SAB different because now HI = H + I due to pKa of -10